A KEGG organism pathway
Organism: Staphylococcus aureus M1 (MRSA) (Prokaryotes > Bacteria > Bacilli > Staphylococcus)
Projected from a reference pathway through KEGG orthologs, so not all of it need apply to this organism.

Reactions
Acetyl-CoA <=> Acetoacetyl-CoA. 2 Acetyl-CoA <=> CoA + Acetoacetyl-CoA (R00238, EC 2.3.1.9). Catalysed by acetyl-CoA C-acetyltransferase: BN843_3600, BN843_5690.
Acetoacetyl-CoA + Acetyl-CoA => (S)-3-Hydroxy-3-methylglutaryl-CoA. (S)-3-Hydroxy-3-methylglutaryl-CoA + CoA <=> Acetyl-CoA + H2O + Acetoacetyl-CoA (R01978, EC 2.3.3.10). Catalysed by hydroxymethylglutaryl-CoA synthase: BN843_25820.
4-Aminobutanoate <=> Succinate semialdehyde. 4-Aminobutanoate + 2-Oxoglutarate <=> Succinate semialdehyde + L-Glutamate (R01648, EC 2.6.1.19). Catalysed by 4-aminobutyrate aminotransferase: BN843_26400.
Succinate <=> Fumarate. Quinone + Succinate <=> Hydroquinone + Fumarate (R02164, EC 1.3.5.1). Catalysed by succinate dehydrogenase flavoprotein subunit: BN843_10520; succinate dehydrogenase iron-sulfur subunit: BN843_10530; succinate dehydrogenase cytochrome b subunit: BN843_10510.
Pyruvate => Acetyl-CoA. Acetyl-CoA + Formate <=> CoA + Pyruvate (R00212, EC 2.3.1.54). Catalysed by formate C-acetyltransferase: BN843_2240.
Pyruvate => (S)-2-Acetolactate. (S)-2-Acetolactate + CO2 <=> 2 Pyruvate (R00226, EC 2.2.1.6). Catalysed by acetolactate synthase I/II/III large subunit: BN843_20870, BN843_22490; acetolactate synthase I/III small subunit: BN843_20880.
(S)-2-Acetolactate => (R)-Acetoin. (S)-2-Acetolactate <=> (R)-Acetoin + CO2 (R02948, EC 4.1.1.5). Catalysed by acetolactate decarboxylase: BN843_22480, BN843_26370.
(R)-Acetoin <=> (R,R)-Butane-2,3-diol. (R,R)-Butane-2,3-diol + NAD+ <=> (R)-Acetoin + NADH + H+ (R02946, EC 1.1.1.4). Catalysed by meso-butanediol dehydrogenase / (S,S)-butanediol dehydrogenase / diacetyl reductase: BN843_1290.
Diacetyl => (R)-Acetoin. (R)-Acetoin + NAD+ <=> Diacetyl + NADH + H+ (R02855, EC 1.1.1.303). Catalysed by meso-butanediol dehydrogenase / (S,S)-butanediol dehydrogenase / diacetyl reductase: BN843_1290.
Diacetyl => (S)-Acetoin. Diacetyl + NADH + H+ <=> (S)-Acetoin + NAD+ (R09078, EC 1.1.1.304). Catalysed by meso-butanediol dehydrogenase / (S,S)-butanediol dehydrogenase / diacetyl reductase: BN843_1290.
(S)-Acetoin <=> (S,S)-Butane-2,3-diol. (S,S)-Butane-2,3-diol + NAD+ <=> (S)-Acetoin + NADH + H+ (R03707, EC 1.1.1.76). Catalysed by meso-butanediol dehydrogenase / (S,S)-butanediol dehydrogenase / diacetyl reductase: BN843_1290.
Pyruvate => Acetyl-CoA. 2 Reduced ferredoxin + Acetyl-CoA + CO2 + 2 H+ <=> 2 Oxidized ferredoxin + Pyruvate + CoA (R01196, EC 1.2.7.11). Catalysed by 2-oxoglutarate/2-oxoacid ferredoxin oxidoreductase subunit alpha: BN843_11970; 2-oxoglutarate/2-oxoacid ferredoxin oxidoreductase subunit beta: BN843_11980.
Butanal => Butanoyl-CoA. Butanal + CoA + NAD+ <=> Butanoyl-CoA + NADH + H+ (R01172, EC 1.2.1.10). Catalysed by acetaldehyde dehydrogenase / alcohol dehydrogenase: Alcohol dehydrogenase (BN843_1530).
(S)-3-Hydroxybutanoyl-CoA <=> Acetoacetyl-CoA. (S)-3-Hydroxybutanoyl-CoA + NAD+ <=> Acetoacetyl-CoA + NADH + H+ (R01975, EC 1.1.1.35). Catalysed by 3-hydroxyacyl-CoA dehydrogenase: BN843_2300.
meso-2,3-Butanediol <=> (R)-Acetoin. meso-2,3-Butanediol + NAD+ <=> (R)-Acetoin + NADH + H+ (R10505, EC 1.1.1.-). Catalysed by meso-butanediol dehydrogenase / (S,S)-butanediol dehydrogenase / diacetyl reductase: BN843_1290.

This pathway is Butanoate metabolism - Staphylococcus aureus M1 (MRSA).
KEGG pathway saum00650
Class: Metabolism > Carbohydrate metabolism
